L-proline biosynthesis III in Pseudoflavonifractor capillosus ATCC 29799
Subsystem of Generated by homology with MetaCyc database (JunGeng/Microbiota-D3), a genome-scale metabolic model of Pseudoflavonifractor capillosus ATCC 29799. It holds 4 reactions and 4 genes.

reaction | equation | compartment | EC | gene rule | PMID
pyrroline-5-carboxylate reductase;PCA reductase | (S)-1-pyrroline-5-carboxylate + NADH-P-OR-NOP + 2 H+ -> NAD(P)+ + L-proline | system | 1.5.1.2 | WP_040646755.1 | -
ornithine aminotransferase;ornithine delta-transaminase;ornithine delta-aminotransferase;ornithine-delta-aminotransferase | 2-oxoglutarate + L-ornithine <-> L-glutamate + L-glutamate-5-semialdehyde | system | 2.6.1.13 | WP_006574541.1 | -
glutamate 5-kinase;gamma-glutamyl kinase | ATP + L-glutamate -> ADP + gamma-L-glutamyl 5-phosphate | system | 2.7.2.11 | WP_006570683.1 | -
glutamate-5-semialdehyde dehydrogenase;gamma-glutamyl phosphate reductase | gamma-L-glutamyl 5-phosphate + NADPH + H+ -> L-glutamate-5-semialdehyde + NADP+ + phosphate | system | 1.2.1.41 | WP_006570684.1 | -

Genes: WP_006570684.1, WP_006570683.1, WP_040646755.1, WP_006574541.1